Organism: Rattus norvegicus
Category: Metabolic

Summary
A triglyceride (TG, triacylglycerol, TAG, or triacylglyceride) is an ester derived from glycerol and three fatty acids. Triglycerides are the main constituents of body fat in humans and other animals, as well as vegetable fat. They are also present in the blood to enable the bidirectional transference of adipose fat and blood glucose from the liver, and are a major component of human skin oils (Wikipedia). De novo biosynthesis of triglycerides is also known as the phosphatidic acid pathway, and it is mainly associated with the liver and adipose tissue. All membrane-localized enzymes are coloured dark green in the image. First, dihydroxyacetone phosphate (or glycerone phosphate) from glycolysis is used by the cytosolic enzyme glycerol-3-phosphate dehydrogenase [NAD(+)] to synthesize sn-glycerol 3-phosphate. Second, the mitochondrial outer membrane enzyme glycerol-3-phosphate acyltransferase esterifies an acyl-group to the sn-1 position of sn-glycerol 3-phosphate to form 1-acyl-sn-glycerol 3-phosphate (lysophosphatidic acid or LPA). The next three steps are localized to the endoplasmic reticulum membrane. The enzyme 1-acyl-sn-glycerol-3-phosphate acyltransferase converts LPA into phosphatidic acid (1,2-diacyl-sn-glycerol 3-phosphate) by esterifying an acyl-group to the sn-2 position of the glycerol backbone. Next, magnesium-dependent phosphatidate phosphatase catalyzes the conversion of phosphatidic acid into diacylglycerol. Last, the enzyme diacylglycerol O-acyltransferase synthesizes triacylglycerol from diacylglycerol and a fatty acyl-CoA.

Proteins
Glycerol-3-phosphate dehydrogenase [NAD(+)] (Gpd1l, D3ZAP9); Glycerol-3-phosphate acyltransferase 2, mitochondrial (Gpat2, D3ZI76); 1-acylglycerol-3-phosphate O-acyltransferase 1; Lipin 2; Diacylglycerol O-acyltransferase 1 (Dgat1, Q9ERM3)

Metabolites
Clupanodonoyl-CoA; Coenzyme A; DG(20:2(11Z,14Z)/22:5(4Z,7Z,10Z,13Z,16Z)/0:0); Dihydroxyacetone phosphate; Eicosadienoyl-CoA; Glycerol 3-phosphate; Hydrogen Ion; LPA(20:2(11Z,14Z)/0:0); NAD; NADH; Osbondoyl-CoA; PA(20:2(11Z,14Z)/22:5(4Z,7Z,10Z,13Z,16Z)); Phosphate; TG(20:2(11Z,14Z)/22:5(4Z,7Z,10Z,13Z,16Z)/22:5(7Z,10Z,13Z,16Z,19Z)); Water

Reactions and transport
1. NADH + Dihydroxyacetone phosphate + Hydrogen Ion => NAD + Glycerol 3-phosphate; enzyme: Glycerol-3-phosphate dehydrogenase [NAD(+)], cytoplasmic (Gpd1l)
2. Eicosadienoyl-CoA + Glycerol 3-phosphate => Coenzyme A + LPA(20:2(11Z,14Z)/0:0); enzyme: Glycerol-3-phosphate acyltransferase 2, mitochondrial (Gpat2)
3. Transport: LPA(20:2(11Z,14Z)/0:0) [Mitochondrial Outer Membrane] => LPA(20:2(11Z,14Z)/0:0) [Endoplasmic Reticulum Membrane]
4. Osbondoyl-CoA + LPA(20:2(11Z,14Z)/0:0) => Coenzyme A + PA(20:2(11Z,14Z)/22:5(4Z,7Z,10Z,13Z,16Z)); enzyme: 1-acylglycerol-3-phosphate O-acyltransferase 1
5. Water + PA(20:2(11Z,14Z)/22:5(4Z,7Z,10Z,13Z,16Z)) => DG(20:2(11Z,14Z)/22:5(4Z,7Z,10Z,13Z,16Z)/0:0) + Phosphate; enzyme: Lipin 2
6. Clupanodonoyl-CoA + DG(20:2(11Z,14Z)/22:5(4Z,7Z,10Z,13Z,16Z)/0:0) => TG(20:2(11Z,14Z)/22:5(4Z,7Z,10Z,13Z,16Z)/22:5(7Z,10Z,13Z,16Z,19Z)) + Coenzyme A; enzyme: Diacylglycerol O-acyltransferase (Dgat1)

Linked pathways
Glycolysis via Dihydroxyacetone phosphate

Pathway: De Novo Triacylglycerol Biosynthesis TG(20:2(11Z,14Z)/22:5(4Z,7Z,10Z,13Z,16Z)/22:5(7Z,10Z,13Z,16Z,19Z)) (SMP0091851, PW092872)